# Palmitate Biosynthesis 2 (SMP0552065)

Organism: Bacteroides sp. 4_1_36
Category: Metabolite Pathway / Metabolic
Propagated by homology from SMP0002058

## Summary
Palmitate is synthesized by stepwise condensation of C2 units to a growing acyl chain. Each elongation cycle results in the addition of two carbons to the acyl chain, and consists of four separate reactions. The pathway starts with acetyl-CoA interacting with hydrogen carbonate through an ATP driven acetyl-CoA carboxylase resulting in a phosphate, an ADP , a hydrogen ion and a malonyl-CoA. The latter compound interacts with a holo-[acp] through a malonyl-CoA-ACP transacylase resulting in a CoA and a malonyl-[acp]. This compound interacts with hydrogen ion, acetyl-CoA through a KASIII resulting in a CoA, carbon dioxide and an acetoacetyl-[acp]. The latter compound interacts with a hydrogen ion through a NADPH driven 3-oxoacyl-[acyl-carrier-protein] reductase resulting in an NADP and a (R) 3-Hydroxybutanoyl-[acp](1). This compound is then dehydrated by a 3-hydroxyacyl-[acyl-carrier-protein] dehydratase resulting in the release of water and a crotonyl-[acp](2). The crotonyl-[acp] interacts with a hydrogen ion through a NADH enoyl-[acyl-carrier-protein] reductase(NAD) resulting in NAD and a butyryl-[acp](3). The butyryl-[acp] interacts with a hydrogen ion, a malonyl-[acp] through a KASI resulting in a holo-[acp],carbon dioxide and a 3-oxo-hexanoyl-[acp](4). The 3-oxo-hexanoyl-[acp] interacts with a hydrogen ion through a NADPH driven 3-oxoacyl-[acyl-carrier-protein] reductase resulting in an NADP and a (R) 3-Hydroxyhexanoyl-[acp](1). This compound is then dehydrated by a 3-hydroxyacyl-[acyl-carrier-protein] dehydratase resulting in the release of water and a trans hex-2-enoyl-[acp](2). The trans hex-2-enoyl-[acp] interacts with a hydrogen ion through a NADH enoyl-[acyl-carrier-protein] reductase(NAD) resulting in NAD and a hexanoyl-[acp](3). The hexanoyl-[acp] interacts with a hydrogen ion, a malonyl-[acp] through a KASI resulting in a holo-[acp],carbon dioxide and a 3-oxo-octanoyl-[acp](4). The 3-oxo-octanoyl-[acp] interacts with a hydrogen ion through a NADPH driven 3-oxoacyl-[acyl-carrier-protein] reductase resulting in an NADP and a (R) 3-Hydroxyoctanoyl-[acp](1). This compound is then dehydrated by a 3-hydroxyacyl-[acyl-carrier-protein] dehydratase resulting in the release of water and a trans oct-2-enoyl-[acp](2). The trans oct-2-enoyl-[acp] interacts with a hydrogen ion through a NADH enoyl-[acyl-carrier-protein] reductase(NAD) resulting in NAD and a octanoyl-[acp](3). The octanoyl-[acp] interacts with a hydrogen ion, a malonyl-[acp] through a KASI resulting in a holo-[acp],carbon dioxide and a 3-oxo-decanoyl-[acp](4). The 3-oxo-decanoyl-[acp] interacts with a hydrogen ion through a NADPH driven 3-oxoacyl-[acyl-carrier-protein] reductase resulting in an NADP and a (R) 3-Hydroxydecanoyl-[acp](1). This compound is then dehydrated by a 3-hydroxyacyl-[acyl-carrier-protein] dehydratase resulting in the release of water and a trans-delta2-decenoyl-[acp](2). The a trans-delta2-decenoyl-[acp] interacts with a hydrogen ion through a NADH enoyl-[acyl-carrier-protein] reductase(NAD) resulting in NAD and a decanoyl-[acp](3). The decanoyl-[acp] interacts with a malonyl-[acp] through a KASI resulting in a holo-[acp],carbon dioxide and a 3-oxo-dodecanoyl-[acp](4). The 3-oxo-dodecanoyl-[acp ]interacts with a hydrogen ion through a NADPH driven 3-oxoacyl-[acyl-carrier-protein] reductase resulting in an NADP and a (R) 3-Hydroxydodecanoyl-[acp](1). This compound is then dehydrated by a 3-hydroxyacyl-[acyl-carrier-protein] dehydratase resulting in the release of water and a trans dodec-2-enoyl-[acp](2). The trans dodec-2-enoyl-[acp] interacts with a hydrogen ion through a NADH enoyl-[acyl-carrier-protein] reductase(NAD) resulting in NAD and a dodecanoyl-[acp](3). This compound can either react with water spontaneously resulting in a hydrogen ion, a holo-[acp] and a dodecanoic acid or it interacts with a hydrogen ion, a malonyl-[acp] through a KASI resulting in a holo-[acp],carbon dioxide and a 3-oxo-myristoyl-[acp](4). The 3-oxo-myristoyl-[acp] interacts with a hydrogen ion through a NADPH driven 3-oxoacyl-[acyl-carrier-protein] reductase resulting in an NADP and a (3R) 3-Hydroxymyristoyl-[acp](1). This compound is then dehydrated by a 3-hydroxyacyl-[acyl-carrier-protein] dehydratase resulting in the release of water and a trans tetradec-2-enoyl-[acp](2). This compound interacts with a hydrogen ion, through a NADH-driven KASI resulting in a NAD and a myristoyl-[acp]. Myristoyl-[acp] with a hydrogen ion, a malonyl-[acp] through a KASI resulting in a holo-[acp],carbon dioxide and a 3-oxo-palmitoyl-[acp](4). The 3-oxo-palmitoyl-[acp] interacts with a hydrogen ion through a NADPH driven 3-oxoacyl-[acyl-carrier-protein] reductase resulting in an NADP and a (3R) 3-Hydroxypalmitoyl-[acp](1). This compound is then dehydrated by a 3-hydroxyacyl-[acyl-carrier-protein] dehydratase resulting in the release of water and a trans hexadecenoyl-[acp](2). The trans hexadecenoyl-[acp] interacts with a hydrogen ion through a NADH enoyl-[acyl-carrier-protein] reductase(NAD) resulting in NAD and a palmitoyl-[acp](3). Palmitoyl then reacts with water spontaneously resulting in a hydrogen ion, a holo-[acp] and palmitic acid. No integral membrane protein required for long chain fatty acid uptake has been identified in E. coli. The transport of long chain fatty acids across the cytoplasmic membrane is dependent on fatty acyl-CoA synthetase. An energised membrane is necessary for fatty acid transport and it has been suggested that uncharged fatty acids flip across the inner membrane by diffusion.